One subsystem of AGORA2 Streptococcus pneumoniae PNI0002, a genome-scale metabolic model of Streptococcus pneumoniae PNI0002, version 2.01: 23 reactions and 17 genes.

1. 4-amino-4-deoxychorismate synthase, EC 2.6.1.85
   chorismate + L-glutamine → 4-amino-4-deoxychorismate + L-glutamate  (cytosol)
   Genes: 1159087.3.152_22.peg or 1159087.3.732_21.peg

2. 4-aminobenzoate synthase, EC 4.1.3.38
   4-amino-4-deoxychorismate → 4-Aminobenzoate + H+ + Pyruvate  (cytosol)
   Genes: 1159087.3.152_22.peg

3. dihydropteroate synthase, EC 2.5.1.15
   2-Amino-4-hydroxy-6-hydroxymethyl-7,8-dihydropteridine + 4-Aminobenzoate → Dihydropteroate + H2O  (cytosol)
   Genes: PNI0002_RS10450

4. dihydrofolate synthase, EC 6.3.2.12
   ATP + Dihydropteroate + L-glutamate → ADP + 7,8-Dihydrofolate + H+ + phosphate  (cytosol)
   Genes: 1159087.3.1013_11_19.peg or 1159087.3.921_11_19.peg

5. dihydrofolate reductase, EC 1.5.1.3
   7,8-Dihydrofolate + NADP+ ⇌ Folate + NADPH  (cytosol)
   Genes: PNI0002_RS05980

6. Dihydrofolate Reductase, EC 1.5.1.3
   7,8-Dihydrofolate + H+ + NADPH ⇌ NADP+ + 5,6,7,8-Tetrahydrofolate  (cytosol)
   Genes: 1159087.3.586_12.peg

7. TetrahydrofolateL-glutamate gamma-ligase (ADP-forming), EC 6.3.2.17
   ATP + L-glutamate + 5,6,7,8-Tetrahydrofolate → ADP + H+ + phosphate + Tetrahydrofolyl-[Glu](2)  (cytosol)
   Genes: 1159087.3.1013_11_19.peg or 1159087.3.921_11_19.peg

8. Formate-Tetrahydrofolate Ligase, EC 6.3.2.17
   ATP + Formate + 5,6,7,8-Tetrahydrofolate → 10-Formyltetrahydrofolate + ADP + phosphate  (cytosol)
   Genes: PNI0002_RS11055

9. Folylpolyglutamate Synthetase (10Fthf), EC 6.3.2.17
   10-Formyltetrahydrofolate + ATP + 4 L-glutamate → 10-formyltetrahydrofolate-[Glu](5) + ADP + 3 H2O + H+ + phosphate  (cytosol)
   Genes: (PNI0002_RS10455 or PNI0002_RS10005) and (PNI0002_RS10005 or PNI0002_RS10455)

10. Methenyltetrahydrofolate Cyclohydrolase, EC 3.5.4.9
   H2O + 5,10-Methenyltetrahydrofolate ⇌ 10-Formyltetrahydrofolate + H+  (cytosol)
   Genes: PNI0002_RS11055 or (PNI0002_RS04625 and PNI0002_RS04625)

11. dihydropteroate synthase, EC 2.5.1.15
   2-Amino-4-hydroxy-6-hydroxymethyl-7,8-dihydropteridine diphosphate + 4-Aminobenzoate → Dihydropteroate + Diphosphate  (cytosol)
   Genes: 1159087.3.1012.peg

12. Meso-diaminopimelate D-dehydrogenase, EC 1.4.1.16
   meso-2,6-Diaminoheptanedioate + H2O + NADP+ ⇌ H+ + L-2-Amino-6-oxopimelate + NADPH + Ammonium  (cytosol)
   Genes: 1159087.3.1696.peg

13. Dihydroneopterin triphosphate pyrophosphatase, EC 3.6.1.-
   7,8-dihydroneopterin 3-triphosphate(4-) + H2O → Dihydroneopterin monophosphate + H+ + Diphosphate  (cytosol)

14. Dihydroneopterin monophosphate dephosphorylase, EC 3.6.1.-
   Dihydroneopterin monophosphate + H2O → Dihydroneopterin + phosphate  (cytosol)

15. dihydroneopterin aldolase, EC 4.1.2.25
   Dihydroneopterin → 2-Amino-4-hydroxy-6-hydroxymethyl-7,8-dihydropteridine + glycolaldehyde  (cytosol)
   Genes: 1159087.3.1015_7.peg

16. 2-amino-4-hydroxy-6-hydroxymethyldihydropteridine diphosphokinase, EC 2.7.6.3
   2-Amino-4-hydroxy-6-hydroxymethyl-7,8-dihydropteridine + ATP → 2-Amino-4-hydroxy-6-hydroxymethyl-7,8-dihydropteridine diphosphate + AMP + H+  (cytosol)
   Genes: 1159087.3.1015_7.peg

17. 5-Formethyltetrahydrofolate Cyclo-Ligase, EC 6.3.3.2
   5-formyltetrahydrofolate(2-) + ATP → ADP + 5,10-Methenyltetrahydrofolate + phosphate  (cytosol)
   Genes: PNI0002_RS06715

18. Methylenetetrahydrofolate Dehydrogenase (NADP), EC 1.5.1.5
   5,10-Methylenetetrahydrofolate + NADP+ ⇌ 5,10-Methenyltetrahydrofolate + NADPH  (cytosol)
   Genes: PNI0002_RS04625 and PNI0002_RS04625

19. methylenetetrahydrofolate reductase NADPH2, EC 1.5.1.20
   5-Methyltetrahydrofolate + NADP+ ⇌ 2 H+ + 5,10-Methylenetetrahydrofolate + NADPH  (cytosol)
   Genes: PNI0002_RS03565

20. GTP 7, 8-8, 9-Dihydrolase, EC 3.5.4.16
   GTP + H2O → Formamidopyrimidine nucleoside triphosphate  (cytosol)
   Genes: PNI0002_RS10460

21. Formamidopyrimidine Nucleoside Triphosphate 7, 8-8, 9-Dihydrolase, EC 3.5.4.16
   Formamidopyrimidine nucleoside triphosphate + H2O → 2,5-Diaminopyrimidine nucleoside triphosphate + Formate + H+  (cytosol)
   Genes: PNI0002_RS10460

22. GTP 7, 8-8, 9-Dihydrolase, EC 3.5.4.16
   2,5-Diaminopyrimidine nucleoside triphosphate → 2,5-Diamino-6-(5-triphosphoryl-3,4-trihydroxy-2-oxopentyl)- amino-4-oxopyrimidine  (cytosol)
   Genes: PNI0002_RS10460

23. 2-Amino-4-Hydroxy-6- (Erythro-1, 2, 3-Trihydroxypropyl) Dihydropteridine Triphosphate 7, 8-8, 9-Dihydrolase, EC 3.5.4.16
   7,8-dihydroneopterin 3-triphosphate(4-) + H2O → 2,5-Diamino-6-(5-triphosphoryl-3,4-trihydroxy-2-oxopentyl)- amino-4-oxopyrimidine  (cytosol)
   Genes: PNI0002_RS10460

Genes: 1159087.3.152_22.peg, 1159087.3.732_21.peg, 1159087.3.1696.peg, PNI0002_RS05980, 1159087.3.586_12.peg, 1159087.3.1013_11_19.peg, 1159087.3.921_11_19.peg, 1159087.3.1015_7.peg, PNI0002_RS10450, 1159087.3.1012.peg, PNI0002_RS10455, PNI0002_RS10005, PNI0002_RS06715, PNI0002_RS11055, PNI0002_RS03565, PNI0002_RS04625, PNI0002_RS10460

Subsystem: Folate metabolism